AGORA2 Escherichia coli P0299483 1: Glutathione metabolism
Organism: Escherichia coli P0299483 1
8 reactions and 13 genes.

- L-3-Cyanoalanine + L-glutamate + H+ <=> gamma-Glutamyl-beta-cyanoalanine + H2O in the cytosol. (5-Glutamyl)-peptide:amino-acid 5-glutamyltransferase (EC 2.3.2.2), encoded by ECP02994831_RS20305.
- L-3-Cyanoalanine + L-glutamate + 2 H+ => gamma-Glutamyl-3-aminopropiononitrile + CO2 + H2O in the cytosol. (5-Glutamyl)-peptide:amino-acid 5-glutamyltransferase (EC 2.3.2.2), encoded by ECP02994831_RS20305.
- L-cysteinylglycine + H2O => L-cysteine + Glycine in the cytosol. Alanyl Aminopeptidase (Cys-Gly) (EC 3.4.11.1, 3.4.11.2, 3.4.11.23, 3.4.13.-, 3.4.13.18), encoded by ECP02994831_RS01935 or ECP02994831_RS00285 or ECP02994831_RS14195 or ECP02994831_RS06230 or ECP02994831_RS02425 or ECP02994831_RS05435 or ECP02994831_RS15230 or (ECP02994831_RS00585 or ECP02994831_RS05435).
- ATP + L-cysteine + L-glutamate => ADP + gamma-L-Glutamyl-L-cysteine + H+ + phosphate in the cytosol. Gamma-Glutamylcysteine Synthetase (EC 6.3.2.2), encoded by ECP02994831_RS16150.
- ATP + gamma-L-Glutamyl-L-cysteine + Glycine => ADP + Reduced glutathione + H+ + phosphate in the cytosol. Glutathione Synthetase (EC 6.3.2.3), encoded by ECP02994831_RS17605.
- 2 Reduced glutathione + Hydrogen peroxide => Oxidized glutathione + 2 H2O in the cytosol. Glutathione Peroxidase (EC 1.11.1.9), encoded by ECP02994831_RS10075.
- 2 Reduced glutathione + NADP+ <=> Oxidized glutathione + H+ + NADPH in the cytosol. glutathione disulfide reductase (EC 1.8.1.7), encoded by ECP02994831_RS20585.
- L-cysteinylglycine + L-glutamate => Reduced glutathione + H2O in the cytosol. Gamma-glutamyltransferase (EC 2.3.2.2), encoded by ECP02994831_RS20305.

Genes: ECP02994831_RS20305, ECP02994831_RS01935, ECP02994831_RS00285, ECP02994831_RS14195, ECP02994831_RS06230, ECP02994831_RS02425, ECP02994831_RS05435, ECP02994831_RS15230, ECP02994831_RS00585, ECP02994831_RS16150, ECP02994831_RS10075, ECP02994831_RS20585, ECP02994831_RS17605